One subsystem of GEM_coregenes_L_reuteri_in_MRS (Wannesvb/2025_GEMS_syncom_vagina), a genome-scale metabolic model of an organism or community that the file does not name: 8 reactions and 2 genes.
The model file names no subsystems; reactions are grouped by the subsystem or pathway that their identifiers have in BiGG, VMH, KEGG or MetaCyc, so a group may be only a fragment of its pathway.

reaction | equation | compartment | EC | gene rule | PMID
Lipoteichoic acid synthesis  n24   linked  glucose substituted | 2400 CDPglycerol + Diglucosyl 1 2 diacylglycerol + 2400 UDPglucose => 2400 CMP + 4800 H+ + Lipoteichoic acid n24 linked glucose substituted + 2400 UDP | cytosol | - | - | -
Lipoteichoic acid synthesis  n24   linked  N acetylglucosamine substituted | 2400 CDPglycerol + Diglucosyl 1 2 diacylglycerol + 2400 UDP-N-acetyl-D-glucosamine => 2400 CMP + 4800 H+ + Lipoteichoic acid n24 linked N acetyl D glucosamine + 2400 UDP | cytosol | - | - | -
Lipoteichoic acid synthesis  n24   unliked  D alanine substituted | 2400 D-Alanine + 2400 ATP + 2400 CDPglycerol + Diglucosyl 1 2 diacylglycerol + 2400 H2O => 2400 AMP + 2400 CMP + 4800 H+ + Lipoteichoic acid n24 linked D alanine substituted + 2400 Diphosphate | cytosol | - | GCF_002128745_1_ASM212874v1_protein_faa_WP_003674646_1 and GCF_020784415_1_ASM2078441v1_protein_faa_WP_003665624_1 | -
Lipoteichoic acid synthesis  n24   linked  unsubstituted | 2400 CDPglycerol + Diglucosyl 1 2 diacylglycerol => 2400 CMP + 2400 H+ + Lipoteichoic acid n24 linked unsubstituted | cytosol | - | - | -
Peptidoglycan subunit synthesis | Undecaprenyl-diphospho-N-acetylmuramoyl-(N-acetylglucosamine)-L-ala-D-glu-meso-2,6-diaminopimeloyl-D-ala-D-ala => H+ + Peptidoglycan subunit of Bacillus subtilis + Undecaprenyl diphosphate | cytosol | - | - | -
Glycerol teichoic acid  n45   unlinked  unsubstituted | 45 CDPglycerol + UDP-N-acetyl-D-glucosamine + UDP-N-acetyl-D-mannosamine => 45 CMP + Glycerol teichoic acid n45 unlinked unsubstituted + 46 H+ + UDP + UMP | cytosol | - | - | -
Glycerol teichoic acid  n45   unlinked  D ala substituted | 45 D-Alanine + 45 ATP + 45 CDPglycerol + 45 H2O + UDP-N-acetyl-D-glucosamine + UDP-N-acetyl-D-mannosamine => 45 AMP + 45 CMP + Glycerol teichoic acid n45 unlinked D ala substituted + 91 H+ + 45 Diphosphate + UDP + UMP | cytosol | - | GCF_002128745_1_ASM212874v1_protein_faa_WP_003674646_1 and GCF_020784415_1_ASM2078441v1_protein_faa_WP_003665624_1 | -
Glycerol teichoic acid  n45   unlinked  glucose substituted | 45 CDPglycerol + H2O + UDP-N-acetyl-D-glucosamine + UDP-N-acetyl-D-mannosamine + 45 UDPglucose => 45 CMP + Glycerol teichoic acid n45 unlinked glucose substituted + 91 H+ + 46 UDP + UMP | cytosol | - | - | -

Subsystem: Cell wall